1124 (emmaatlls/git_repository_emma): Histidine metabolism
Organism: an organism or community that the file does not name
15 reactions and 15 genes.
The model file names no subsystems; reactions are grouped by the subsystem or pathway that their identifiers have in BiGG, VMH, KEGG or MetaCyc, so a group may be only a fragment of its pathway.

1. Allantoate amidinohydrolase  reversible, EC 3.5.3.4
   Allantoate + H2O ⇌ (-)-Ureidoglycolate + Urea  (cytosol)
   Rhea 11016, 11017; KEGG R02422; MetaNetX MNXR95767

2. Phosphoribosylpyrophosphate synthetase, EC 2.7.6.1
   ATP + Alpha-D-Ribose 5-phosphate ⇌ AMP + H+ + 5-Phospho-alpha-D-ribose 1-diphosphate  (cytosol)
   Genes: NDLJNA_02149 or NDLJNA_02500
   MetaNetX MNXR103215

3. ATP phosphoribosyltransferase, EC 2.4.2.17
   ATP + 5-Phospho-alpha-D-ribose 1-diphosphate → Diphosphate + 1-(5-Phosphoribosyl)-ATP  (cytosol)
   Genes: NDLJNA_04572
   Rhea 18473, 18474; KEGG R01071; MetaNetX MNXR96132

4. Phosphoribosyl-ATP pyrophosphatase, EC 3.6.1.31
   H2O + 1-(5-Phosphoribosyl)-ATP → H+ + Diphosphate + 1-(5-Phosphoribosyl)-AMP  (cytosol)
   Genes: NDLJNA_00647 or NDLJNA_04564 or NDLJNA_04571
   Rhea 22828, 22829; KEGG R04035; MetaNetX MNXR103155

5. Phosphoribosyl-AMP cyclohydrolase, EC 3.5.4.19
   H2O + 1-(5-Phosphoribosyl)-AMP → 1-(5-Phosphoribosyl)-5-[(5-phosphoribosylamino)methylideneamino]imidazole-4-carboxamide  (cytosol)
   Genes: NDLJNA_04564 or NDLJNA_04571
   Rhea 20049, 20050; KEGG R04037; MetaNetX MNXR103154

6. 1-(5-phosphoribosyl)-5-[(5-phosphoribosylamino)methylideneamino)imidazole-4-carboxamide isomerase, EC 5.3.1.16
   1-(5-Phosphoribosyl)-5-[(5-phosphoribosylamino)methylideneamino]imidazole-4-carboxamide ⇌ 5-[(5-phospho-1-deoxyribulos-1-ylamino)methylideneamino]-1-(5-phosphoribosyl)imidazole-4-carboxamide  (cytosol)
   Genes: NDLJNA_04567
   Rhea 15469, 15470; KEGG R04640; MetaNetX MNXR103169

7. Imidazole-glycerol-3-phosphate synthase, EC 2.4.2.-, 4.1.3.-
   L-Glutamine + 5-[(5-phospho-1-deoxyribulos-1-ylamino)methylideneamino]-1-(5-phosphoribosyl)imidazole-4-carboxamide → 5-Amino-1-(5-Phospho-D-ribosyl)imidazole-4-carboxamide + D-erythro-1-(Imidazol-4-yl)glycerol 3-phosphate + L-Glutamate + H+  (cytosol)
   Genes: NDLJNA_04565 or NDLJNA_04568
   Rhea 24793, 24794; KEGG R04558; MetaNetX MNXR100811

8. Imidazoleglycerol-phosphate dehydratase, EC 4.2.1.19
   D-erythro-1-(Imidazol-4-yl)glycerol 3-phosphate → H2O + 3-(Imidazol-4-yl)-2-oxopropyl phosphate  (cytosol)
   Genes: NDLJNA_04569
   Rhea 11040, 11041; KEGG R03457; MetaNetX MNXR100813

9. Histidinol-phosphate transaminase, EC 2.6.1.9
   L-Glutamate + 3-(Imidazol-4-yl)-2-oxopropyl phosphate → 2-Oxoglutarate + L-Histidinol phosphate  (cytosol)
   Genes: NDLJNA_04570
   Rhea 23744, 23745; KEGG R03243; MetaNetX MNXR95852

10. Histidinol-phosphatase, EC 3.1.3.15
   H2O + L-Histidinol phosphate → L-Histidinol + Phosphate  (cytosol)
   Genes: NDLJNA_04569
   Rhea 14465, 14466; KEGG R03013; MetaNetX MNXR100642

11. Histidinol dehydrogenase, EC 1.1.1.23
   H2O + L-Histidinol + 2 NAD+ → 3 H+ + L-Histidine + 2 NADH  (cytosol)
   Genes: NDLJNA_04571
   Rhea 20641, 20642; KEGG R01158; MetaNetX MNXR100587

12. Histidase r, EC 4.3.1.3
   L-Histidine → Ammonium + Urocanate  (cytosol)
   Genes: NDLJNA_00594
   Rhea 21232, 21233; KEGG R01168; MetaNetX MNXR100639

13. Urocanase, EC 4.2.1.49
   H2O + Urocanate → 4-Imidazolone-5-propanoate  (cytosol)
   Genes: NDLJNA_01319
   Rhea 13101, 13102; KEGG R02914; MetaNetX MNXR105150

14. Imidazolonepropionase, EC 3.5.2.7
   4-Imidazolone-5-propanoate + H2O → N-Formimidoyl-L-glutamate  (cytosol)
   Genes: NDLJNA_03816
   Rhea 23660, 23661; KEGG R02288; MetaNetX MNXR100896

15. Formimidoylglutamase, EC 3.5.3.8
   N-Formimidoyl-L-glutamate + H2O → Formamide + L-Glutamate  (cytosol)
   Genes: NDLJNA_03814
   Rhea 22492, 22493; KEGG R02285; MetaNetX MNXR99593